2702.180 (emmamglass/Gardnerella_Pangenome): Valine, leucine and isoleucine degradation
Organism: Gardnerella vaginalis
4 reactions and 3 genes.
The model file names no subsystems; reactions are grouped by the subsystem or pathway that their identifiers have in BiGG, VMH, KEGG or MetaCyc, so a group may be only a fragment of its pathway.
Identifiers like gvg:HMPREF0421_21230 are KEGG genes, often of other species, which seem to stand in for this genome's matching genes.

1. Propionyl-Coa Carboxylase, EC 6.4.1.3
   Propionyl-CoA + ATP + H2CO3 => D-methylmalonyl-CoA + ADP + Phosphate + H+  (cytosol)
   Genes: gvg:HMPREF0421_21230 or gvh:HMPREF9231_0304

2. Valine Transaminase, EC 2.6.1.42, 2.6.1.6
   L-Valine + 2-Oxoglutarate <=> 3-Methyl-2-oxobutanoate + L-Glutamate  (cytosol)
   Genes: gva:HMPREF0424_0858

3. Isoleucine Transaminase, EC 2.6.1.42
   2-Oxoglutarate + L-Isoleucine <=> 3MOP + L-Glutamate  (cytosol)
   Genes: gva:HMPREF0424_0858

4. BRANCHED-CHAINAMINOTRANSFERLEU-RXN, EC 2.6.1.42, 2.6.1.6, 2.6.1.67
   2-Oxoglutarate + L-Leucine <=> 4MOP + L-Glutamate  (cytosol)
   Genes: gva:HMPREF0424_0858